4359 (SBRG/Pseudomonas_putida_GEMs): Reactions with no subsystem
Organism: an organism or community that the file does not name
52 reactions and 56 genes.

1. phosphoadenylyl selenate reductase thioredoxin, EC 1.8.4.8
   3'-Phosphoadenylylselenate + Reduced thioredoxin → 2 H+ + Adenosine 3',5'-bisphosphate + Selenite + Oxidized thioredoxin  (cytosol)
   Genes: (PP_2328 and PP_5215) or (PP_2328 and PP_5069) or (PP_2328 and PP_0510)

2. oxoglutarate dehydrogenase dihydrolipoamide S succinyltransferase reversible, EC 2.3.1.61
   Coenzyme A + S Succinyldihydrolipoamide ⇌ Dihydrolipoamide + Succinyl-CoA  (cytosol)
   Genes: PP_4188

3. Biomass P putida KT2440 aa DNA RNA ATP murein FA ions
   0.000223 10-Formyltetrahydrofolate [cytosol] + 0.000223 [2Fe-2S] iron-sulfur cluster [cytosol] + 0.000223 [4Fe-4S] iron-sulfur cluster [cytosol] + 0.000223 5-Methyltetrahydrofolate [cytosol] + 0.000279 Acetyl-CoA [cytosol] + 0.598267 L-Alanine [cytosol] + 0.000223 S-Adenosyl-L-methionine [cytosol] + 0.354251 L-Arginine [cytosol] + 0.158931 L-Asparagine [cytosol] + 0.284685 L-Aspartate [cytosol] + 46.9189 ATP [cytosol] + 0.000223 Biotinyl 5 AMP [cytosol] + 0.004226 Calcium [cytosol] + 0.000223 Chorismate [cytosol] + 0.004226 Chloride [cytosol] + 0.000167 Coenzyme A [cytosol] + 0.002817 Co2+ [cytosol] + 0.159783 CTP [cytosol] + 0.002817 Copper [cytosol] + 0.055652 L-Cysteine [cytosol] + 0.010804 DATP [cytosol] + 0.01721 DCTP [cytosol] + 0.017423 DGTP [cytosol] + 0.010854 DTTP [cytosol] + 0.000223 Flavin adenine dinucleotide oxidized [cytosol] + 0.00634 Fe2+ [cytosol] + 0.00634 Iron (Fe3+) [cytosol] + 0.251507 L-Glutamine [cytosol] + 0.301809 L-Glutamate [cytosol] + 0.431309 Glycine [cytosol] + 0.210704 GTP [cytosol] + 41.3974 H2O [cytosol] + 0.000223 Heme O [cytosol] + 0.126289 L-Histidine [cytosol] + 0.244551 L-Isoleucine [cytosol] + 0.158509 Potassium [cytosol] + 0.628769 L-Leucine [cytosol] + 3e-06 Lipoate (protein bound) [cytosol] + 0.180336 L-Lysine [cytosol] + 3.1e-05 Malonyl CoA [cytosol] + 0.122008 L-Methionine [cytosol] + 0.007044 Magnesium [cytosol] + 0.000223 5,10-Methylenetetrahydrofolate [cytosol] + 0.002817 Molybdate [cytosol] + 0.012699 Two disacharide linked murein units, pentapeptide crosslinked tetrapeptide (A2pm->D-ala) (middle of chain) [compartment p] + 0.003522 Sodium [cytosol] + 0.001786 Nicotinamide adenine dinucleotide [cytosol] + 4.4e-05 Nicotinamide adenine dinucleotide - reduced [cytosol] + 0.000111 Nicotinamide adenine dinucleotide phosphate [cytosol] + 0.000335 Nicotinamide adenine dinucleotide phosphate - reduced [cytosol] + 0.010567 Ammonium [cytosol] + 0.002817 Nickel [cytosol] + 0.00858 Phosphatidylethanolamine (dihexadecanoyl, n-C16:0) [cytosol] + 0.042623 Phosphatidylethanolamine (dihexadec-9enoyl, n-C16:1) [cytosol] + 0.002855 Phosphatidylethanolamine (dioctadecanoyl, n-C18:0) [cytosol] + 0.019426 Phosphatidylethanolamine (dioctadec-11-enoyl, n-C18:1) [cytosol] + 0.004743 Phosphatidylglycerol (dihexadecanoyl, n-C16:0) [cytosol] + 0.023561 Phosphatidylglycerol (dihexadec-9-enoyl, n-C16:1) [cytosol] + 0.001578 Phosphatidylglycerol (dioctadecanoyl, n-C18:0) [cytosol] + 0.010738 Phosphatidylglycerol (dioctadec-11-enoyl, n-C18:1) [cytosol] + 0.191038 L-Phenylalanine [cytosol] + 0.000223 Protoheme [cytosol] + 0.011635 Phospho 6 heptosyl 1 3 ethanolaminephosphate 2 phospho 4 heptosyl 1 5 kdo2 lipidA [cytosol] + 0.26328 L-Proline [cytosol] + 0.03327 Putrescine [cytosol] + 0.000223 Pyridoxal 5'-phosphate [cytosol] + 0.000223 Ubiquinol-8 [cytosol] + 0.000223 Riboflavin [cytosol] + 0.301274 L-Serine [cytosol] + 0.000223 Siroheme [cytosol] + 0.003522 Sulfate [cytosol] + 9.8e-05 Succinyl-CoA [cytosol] + 0.000223 5,6,7,8-Tetrahydrofolate [cytosol] + 0.256324 L-Threonine [cytosol] + 0.077592 L-Tryptophan [cytosol] + 0.135921 L-Tyrosine [cytosol] + 5.5e-05 Undecaprenyl diphosphate [cytosol] + 0.143215 UTP [cytosol] + 0.389034 L-Valine [cytosol] + 0.002817 Zinc [cytosol] → 46.7502 ADP [cytosol] + 46.7502 H+ [cytosol] + 46.7467 Phosphate [cytosol] + 0.73868 Diphosphate [cytosol]

4. Biomass P putida KT2440 aa DNA RNA ATP murein FA ions soluble
   0.000223 10-Formyltetrahydrofolate [cytosol] + 0.000223 [2Fe-2S] iron-sulfur cluster [cytosol] + 0.000223 [4Fe-4S] iron-sulfur cluster [cytosol] + 0.000223 5-Methyltetrahydrofolate [cytosol] + 0.000279 Acetyl-CoA [cytosol] + 0.000223 Adenosylcobalamin [cytosol] + 0.598267 L-Alanine [cytosol] + 0.000223 S-Adenosyl-L-methionine [cytosol] + 0.354251 L-Arginine [cytosol] + 0.158931 L-Asparagine [cytosol] + 0.284685 L-Aspartate [cytosol] + 46.9189 ATP [cytosol] + 0.000223 Bis-molybdopterin guanine dinucleotide [cytosol] + 0.000223 Biotinyl 5 AMP [cytosol] + 0.004226 Calcium [cytosol] + 0.000223 Chorismate [cytosol] + 0.004226 Chloride [cytosol] + 1.8e-05 Cardiolipin (tetratetradecanoyl, n-C14:0) [compartment p] + 0.000578 Cardiolipin (tetrahexadecanoyl, n-C16:0) [compartment p] + 0.002873 Cardiolipin (tetrahexadec-9-enoyl, n-C16:1) [compartment p] + 0.000192 Cardiolipin (tetraoctadecanoyl, n-C18:0) [compartment p] + 0.001309 Cardiolipin (tetraoctadec-11-enoyl, n-C18:1) [compartment p] + 0.000167 Coenzyme A [cytosol] + 0.002817 Co2+ [cytosol] + 0.00041 Cyclopropane phosphatidylethanolamine (dihexadec-9,10-cyclo-anoyl, n-C16:0 cyclo) [cytosol] + 0.000226 Cyclopropane phosphatidylglycerol (dihexadec-9,10-cyclo-anoyl, n-C16:0 cyclo) [cytosol] + 0.159783 CTP [cytosol] + 0.002817 Copper [cytosol] + 0.055652 L-Cysteine [cytosol] + 0.010804 DATP [cytosol] + 0.01721 DCTP [cytosol] + 0.017423 DGTP [cytosol] + 0.010854 DTTP [cytosol] + 0.000223 Flavin adenine dinucleotide oxidized [cytosol] + 0.00634 Fe2+ [cytosol] + 0.00634 Iron (Fe3+) [cytosol] + 0.251507 L-Glutamine [cytosol] + 0.301809 L-Glutamate [cytosol] + 0.431309 Glycine [cytosol] + 0.000223 Reduced glutathione [cytosol] + 0.210704 GTP [cytosol] + 41.3974 H2O [cytosol] + 0.000223 Heme O [cytosol] + 0.126289 L-Histidine [cytosol] + 0.244551 L-Isoleucine [cytosol] + 0.158509 Potassium [cytosol] + 0.628769 L-Leucine [cytosol] + 0.000223 Lipoate (protein bound) [cytosol] + 0.008696 Lipopolysacharide LPS from P putida KT2440 [extracellular space] + 0.180336 L-Lysine [cytosol] + 3.1e-05 Malonyl CoA [cytosol] + 0.122008 L-Methionine [cytosol] + 0.007044 Magnesium [cytosol] + 0.000223 5,10-Methylenetetrahydrofolate [cytosol] + 0.002817 Manganese [cytosol] + 0.002817 Molybdate [cytosol] + 0.000223 Molybdopterin guanine dinucleotide [cytosol] + 0.001979 Two linked disacharide tripeptide murein units (uncrosslinked, middle of chain) [compartment p] + 0.000326 Two disacharide linked murein units, tripeptide crosslinked tetrapeptide (A2pm->D-ala) (middle of chain) [compartment p] + 0.007917 Two linked disacharide tetrapeptide murein units (uncrosslinked, middle of chain) [compartment p] + 0.002941 Two disacharide linked murein units, tetrapeptide corsslinked tetrapeptide (A2pm->D-ala) (middle of chain) [compartment p] + 6.6e-05 Three disacharide linked murein units (tetrapeptide crosslinked tetrapeptide (A2pm->D-ala) & tetrapeptide corsslinked tetrapeptide (A2pm->D-ala)) (middle of chain) [compartment p] + 0.003522 Sodium [cytosol] + 0.001786 Nicotinamide adenine dinucleotide [cytosol] + 4.4e-05 Nicotinamide adenine dinucleotide - reduced [cytosol] + 0.000111 Nicotinamide adenine dinucleotide phosphate [cytosol] + 0.000335 Nicotinamide adenine dinucleotide phosphate - reduced [cytosol] + 0.010567 Ammonium [cytosol] + 0.002817 Nickel [cytosol] + 0.000251 Phosphatidylethanolamine (ditetradecanoyl, n-C14:0) [cytosol] + 0.007882 Phosphatidylethanolamine (dihexadecanoyl, n-C16:0) [cytosol] + 0.039155 Phosphatidylethanolamine (dihexadec-9enoyl, n-C16:1) [cytosol] + 0.002622 Phosphatidylethanolamine (dioctadecanoyl, n-C18:0) [cytosol] + 0.017845 Phosphatidylethanolamine (dioctadec-11-enoyl, n-C18:1) [cytosol] + 0.000138 Phosphatidylglycerol (ditetradecanoyl, n-C14:0) [cytosol] + 0.004354 Phosphatidylglycerol (dihexadecanoyl, n-C16:0) [cytosol] + 0.021632 Phosphatidylglycerol (dihexadec-9-enoyl, n-C16:1) [cytosol] + 0.001449 Phosphatidylglycerol (dioctadecanoyl, n-C18:0) [cytosol] + 0.009859 Phosphatidylglycerol (dioctadec-11-enoyl, n-C18:1) [cytosol] + 0.191038 L-Phenylalanine [cytosol] + 0.000223 Protoheme [cytosol] + 0.000223 Reduced pyrroloquinoline-quinone [cytosol] + 0.26328 L-Proline [cytosol] + 0.03327 Putrescine [cytosol] + 0.000223 Pyridoxal 5'-phosphate [cytosol] + 0.000223 Pyoverdine P putida specific [extracellular space] + 0.000223 Ubiquinol-8 [cytosol] + 0.000223 Riboflavin [cytosol] + 0.301274 L-Serine [cytosol] + 0.000223 Siroheme [cytosol] + 0.003522 Sulfate [cytosol] + 9.8e-05 Succinyl-CoA [cytosol] + 0.000223 5,6,7,8-Tetrahydrofolate [cytosol] + 0.000223 Tetrahydromonapterin [cytosol] + 0.000223 Thiamine diphosphate [cytosol] + 0.256324 L-Threonine [cytosol] + 0.077592 L-Tryptophan [cytosol] + 0.135921 L-Tyrosine [cytosol] + 5.5e-05 Undecaprenyl diphosphate [cytosol] + 0.143215 UTP [cytosol] + 0.389034 L-Valine [cytosol] + 0.002817 Zinc [cytosol] → 46.7502 ADP [cytosol] + 46.7502 H+ [cytosol] + 46.7467 Phosphate [cytosol] + 0.73868 Diphosphate [cytosol]

5. alcohol dehydrogenase forward rxn ethanol acetaldehyde, EC 1.1.1.1
   Ethanol + Pyrroloquinoline-quinone → Acetaldehyde + Reduced pyrroloquinoline-quinone  (compartment p)
   Genes: PP_2674

6. catalase periplasm, EC 1.11.1.6
   2 Hydrogen peroxide → 2 H2O + O2  (compartment p)
   Genes: PP_0481 or PP_2887

7. Precorrin 3B synthase CobG
   2 H+ + Nicotinamide adenine dinucleotide - reduced + O2 + Precorrin 3 A → H2O + Nicotinamide adenine dinucleotide + Precorrin 3B  (cytosol)
   Genes: PP_4829

8. D Amino acid dehydrogenase phe D, EC 1.4.99.1
   Flavin adenine dinucleotide oxidized + H2O + D-phenylalanine → Flavin adenine dinucleotide reduced + Ammonium + Phenylpyruvate  (cytosol)
   Genes: PP_5270

9. Dihydromonapterin reductase
   Dihydromonapterin + H+ + Nicotinamide adenine dinucleotide - reduced → Nicotinamide adenine dinucleotide + Tetrahydromonapterin  (cytosol)
   Genes: nfnB [PP_2432]

10. 3 dehydroquinate dehydratase, EC 4.2.1.10
   3-Dehydroquinate ⇌ 3-Dehydroshikimate + H2O  (cytosol)
   Genes: PP_2407

11. DsbCglutathione thiotransferase
   Protein disulfide isomerase II (oxidized) + 2 Reduced glutathione → Protein disulfide isomerase II (reduced) + Oxidized glutathione  (compartment p)
   Genes: PP_1469

12. DsbD reductase
   Fused thiol:disulfide interchange protein (oxidized) + Reduced thioredoxin → Fused thiol:disulfide interchange protein (reduced) + Oxidized thioredoxin  (cytosol)
   Genes: (PP_0561 and PP_5215) or (PP_0561 and PP_0510) or (PP_0561 and PP_5069) or (PP_4235 and PP_5215) or (PP_4235 and PP_0510) or (PP_4235 and PP_5069)

13. DsbGglutathione thiotransferase
   Periplasmic disulfide isomerase/thiol-disulphide oxidase (oxidized) + 2 Reduced glutathione → Periplasmic disulfide isomerase/thiol-disulphide oxidase (reduced) + Oxidized glutathione  (compartment p)
   Genes: PP_4237

14. 3 hydroxyacyl CoA dehydratase 3 hydroxybutanoyl CoA, EC 5.1.2.3
   (S)-3-Hydroxybutanoyl-CoA ⇌ (R)-3-Hydroxybutyryl-CoA  (cytosol)
   Genes: PP_2136

15. R hydroxy acyl CoA thioesterase C40
   (R)-3-Hydroxybutyryl-CoA + H2O → (R)-3-Hydroxybutanoate + Coenzyme A + H+  (cytosol)
   Genes: PP_4762

16. FMN reductase
   FMN + H+ + Nicotinamide adenine dinucleotide phosphate - reduced ⇌ Reduced FMN + Nicotinamide adenine dinucleotide phosphate  (cytosol)
   Genes: PP_1638

17. carboxylic acid dissociation
   H+ + Bicarbonate ⇌ Carbonic acid  (cytosol)
   Genes: PP_s0001

18. 3 hydroxyacyl CoA dehydrogenase 3 oxovaleryl CoA, EC 1.1.1.35
   3-Hydroxypentoyl-CoA + Nicotinamide adenine dinucleotide → 3-Ocopentanoyl-CoA + H+ + Nicotinamide adenine dinucleotide - reduced  (cytosol)
   Genes: PP_2214 or PP_2136

19. acetyl CoA C acyltransferase 3 oxovaleryl CoA, EC 2.3.1.16
   3-Ocopentanoyl-CoA + Coenzyme A → Acetyl-CoA + Propanoyl-CoA  (cytosol)
   Genes: PP_2137

20. L_Aminoacid acyltransferase
   Acetyl-CoA + Methionine sulfoximine → N Acetylmethionine sulfoximine + Coenzyme A + H+  (cytosol)
   Genes: PP_4846

21. L_Phosphinothricin N_acyltransferase
   Acetyl-CoA + L Phosphinothricin → N Acetylphosphinothricin + Coenzyme A + H+  (cytosol)
   Genes: PP_1924

22. hydroxyisourate hydrolase
   5-Hydroxyisourate + H2O ⇌ 5-Hydroxy-2-oxo-4-ureido-2,5-dihydro-1H-imidazole-5-carboxylate  (cytosol)
   Genes: PP_4285

23. 3 ketoacyl CoA thiolase, EC 2.3.1.16
   3-Oxohexanoyl-CoA + Coenzyme A → Acetyl-CoA + Butanoyl-CoA  (cytosol)
   Genes: PP_2137

24. 3 ketoacyl CoA thiolase, EC 2.3.1.16
   3-Oxooctanoyl-CoA + Coenzyme A → Acetyl-CoA + Hexanoyl-CoA (n-C6:0CoA)  (cytosol)
   Genes: PP_2137

25. 3 ketoacyl CoA thiolase, EC 2.3.1.16
   3-Oxodecanoyl-CoA + Coenzyme A → Acetyl-CoA + Octanoyl-CoA (n-C8:0CoA)  (cytosol)
   Genes: PP_2137

26. 3 ketoacyl CoA thiolase, EC 2.3.1.16
   3-Oxododecanoyl-CoA + Coenzyme A → Acetyl-CoA + Decanoyl-CoA (n-C10:0CoA)  (cytosol)
   Genes: PP_2137

27. 3 ketoacyl CoA thiolase, EC 2.3.1.16
   3-Oxotetradecanoyl-CoA + Coenzyme A → Acetyl-CoA + Dodecanoyl-CoA (n-C12:0CoA)  (cytosol)
   Genes: PP_2137

28. 3 ketoacyl CoA thiolase, EC 2.3.1.16
   3-Oxohexadecanoyl-CoA + Coenzyme A → Acetyl-CoA + Tetradecanoyl-CoA (n-C14:0CoA)  (cytosol)
   Genes: PP_2137

29. leucine dehydrogenase, EC 1.4.1.9
   H2O + L-Leucine + Nicotinamide adenine dinucleotide ⇌ 4-Methyl-2-oxopentanoate + H+ + Nicotinamide adenine dinucleotide - reduced + Ammonium  (cytosol)
   Genes: PP_4617

30. maltokinase
   ATP + Maltose → ADP + H+ + Alpha-maltose 1-phosphate  (cytosol)
   Genes: PP_4059

31. NADH peroxidase, EC 1.11.1.1
   Hydrogen peroxide + H+ + Nicotinamide adenine dinucleotide - reduced → 2 H2O + Nicotinamide adenine dinucleotide  (cytosol)
   Genes: PP_2439 and PP_2440

32. 2 oxopent 4 enoate hydratase m xylene, EC 4.2.1.80
   2-Hydroxy-2,4-pentadienoate + H2O → 4 Hydroxy 2 oxovalerate  (cytosol)
   Genes: pWW0_094

33. 4 hydroxy 2 oxopentanoate aldolase m xylene
   4 Hydroxy 2 oxovalerate → Acetaldehyde + Pyruvate  (cytosol)
   Genes: pWW0_092

34. L allo Threonine Aldolase, EC 4.1.2.5
   L-Allo-threonine ⇌ Acetaldehyde + Glycine  (cytosol)
   Genes: PP_0321

35. prephenate transaminase, EC 2.6.1.57
   L-Arogenate + 2-Oxoglutarate ⇌ L-Glutamate + H+ + Prephenate  (cytosol)
   Genes: PP_3590 or PP_1972

36. Choline_phosphate phosphatase
   Choline phosphate + H2O → Choline + Phosphate  (cytosol)
   Genes: PP_5130

37. Ethanolamine_phosphate phosphatase
   Ethanolamine phosphate + H2O → Ethanolamine + Phosphate  (cytosol)
   Genes: PP_5130

38. Malonyl-ACP transferase, EC 2.3.1.187
   Acetyl-ACP + Malonate → Acetate + Malonyl-[acyl-carrier protein]  (cytosol)
   Genes: KPN_01563

39. Phenylacetate---CoA ligase
   ATP + Coenzyme A + Phenylacetic acid → AMP + Phenylacetyl-CoA + Diphosphate  (cytosol)
   Genes: 12633_02750

40. S-(hydroxymethyl)glutathione synthase Methane metabolism EC:4.4.1.22
   Formaldehyde + Reduced glutathione → S-(hydroxymethyl)glutathione(1-)  (cytosol)
   Genes: 12633_03905

41. S-(hydroxymethyl)glutathione dehydrogenase Methane metabolism EC:1.1.1.284
   S-(hydroxymethyl)glutathione(1-) + Nicotinamide adenine dinucleotide → S-Formylglutathione + H+ + Nicotinamide adenine dinucleotide - reduced  (cytosol)
   Genes: 12633_01186

42. Sulfurtransferase (thiosulfate)
   Cyanide ion + Thiosulfate → Sulfite + Thiocyanate  (cytosol)
   Genes: 12633_00434 or 12633_01328 or 12633_02522 or 12633_05174 or 12633_05028 or 12633_05236

43. CARBOXYMETHYLENEBUTENOLIDASE-RXN
   4-carboxylatomethylenebut-2-en-4-olide + H2O → H+ + Maleylacetate  (cytosol)
   Genes: 31800_02958

44. Glucose 1-dehydrogenase (NADPH)
   D-Glucose + Nicotinamide adenine dinucleotide phosphate → D-Glucono-1,5-lactone + H+ + Nicotinamide adenine dinucleotide phosphate - reduced  (cytosol)
   Genes: 12633_03071

45. Amylo-1,6-glucosidase, 4-alpha-glucanotransferase EC:2.4.1.25
   Phosphorylase-limit dextrin (glycogenin-1,6{4[1,4-Glc], 4[1,4-Glc]}) → Glycogenin-G7G1  (cytosol)
   Genes: 12633_03649

46. 8-oxo-dGTP diphosphohydrolase
   8-oxo-dGTP + H2O → 8-oxo-dGMP + H+ + Diphosphate  (cytosol)
   Genes: 12633_04365 or 12633_02765

47. Tryptophan synthase
   Indole + L-Serine → H2O + L-Tryptophan  (cytosol)
   Genes: 12633_00075

48. phosphoadenylyl selenate reductase glutaredoxin, EC 1.8.4.8
   3'-Phosphoadenylylselenate + Glutaredoxin (reduced) → Glutaredoxin (oxidized) + 2 H+ + Adenosine 3',5'-bisphosphate + Selenite  (cytosol)
   Genes: PP_2328 and PP_5054

49. glutaredoxin reductase, EC 1.8.4.2
   Glutaredoxin (oxidized) + 2 Reduced glutathione → Glutaredoxin (reduced) + Oxidized glutathione  (cytosol)
   Genes: PP_5054

50. p-cresol methylhydroxylase
   2 oxidized azurin + H2O + p-Cresol → 4-Hydroxybenzyl alcohol + 2 reduced azurin + 2 H+  (compartment p)
   Genes: 4359_3159 and 4359_3157

51. p-cresol methylhydroxylase
   4-Hydroxybenzyl alcohol + 2 oxidized azurin → 4-Hydroxybenzaldehyde + 2 reduced azurin + 2 H+  (compartment p)
   Genes: 31800_2679 and 31800_2681

52. Azurin recycle to oxidized state
   4 reduced azurin + 4 H+ + O2 → 4 oxidized azurin + 2 H2O  (compartment p)

Genes: PP_2328, PP_5215, PP_5069, PP_0510, PP_5054, PP_4188, PP_2674, PP_0481, PP_2887, PP_4829, PP_5270, nfnB, PP_2407, PP_1469, PP_0561, PP_4235, PP_4237, PP_2136, PP_1638, PP_s0001, PP_2214, PP_4285, pWW0_092, PP_2137, PP_4617, PP_4059, PP_2439, PP_2440, pWW0_094, PP_3590, PP_1972, PP_4762, PP_0321, PP_5130, PP_4846, PP_1924, KPN_01563, 12633_02750, 12633_03905, 12633_00434, 12633_01328, 12633_02522, 12633_05174, 12633_05028, 12633_05236, 31800_02958, 12633_01186, 12633_03071, 12633_03649, 12633_04365, 12633_02765, 12633_00075, 4359_3159, 4359_3157, 31800_2679, 31800_2681